A KEGG organism pathway
Organism: Stenotrophomonas sp. LM091 (Prokaryotes > Bacteria > other Gammaproteobacteria > Stenotrophomonas)
Derived from the reference map by orthology, which does not show that the pathway is active here.

## Reaction sequence 1 (genes listed for only part of it)
1) Toluene => Benzyl alcohol. Reaction R02550. No gene is listed for this step.
2) Benzyl alcohol => Benzaldehyde. Benzyl alcohol + NAD+ <=> Benzaldehyde + NADH + H+ (R01763, EC 1.1.1.90). Catalysed by aryl-alcohol dehydrogenase: BIZ42_07025.
3) Benzaldehyde => Benzoate. Benzaldehyde + NAD+ + H2O <=> Benzoate + NADH + H+ (R01419, EC 1.2.1.28). Catalysed by benzaldehyde dehydrogenase (NAD): BIZ42_07030.

## Further reactions
3-Hydroxybenzaldehyde => 3-Hydroxybenzoate. 3-Hydroxybenzaldehyde + NAD+ + H2O <=> 3-Hydroxybenzoate + NADH + H+ (R07667, EC 1.2.1.28). Catalysed by benzaldehyde dehydrogenase (NAD): BIZ42_07030.
4-Hydroxybenzaldehyde => 4-Hydroxybenzoate. 4-Hydroxybenzaldehyde + NAD+ + H2O <=> 4-Hydroxybenzoate + NADH + H+ (R01293, EC 1.2.1.28). Catalysed by benzaldehyde dehydrogenase (NAD): BIZ42_07030.
3-Chloro-2-methyldienelactone => 3-Chloro-2-methylmaleylacetate. 3-Chloro-2-methyldienelactone + H2O <=> 3-Chloro-2-methylmaleylacetate (R09220, EC 3.1.1.45). Catalysed by carboxymethylenebutenolidase: BIZ42_03945.
2-Chloro-5-methyl-cis-dienelactone => 2-Chloro-5-methylmaleylacetate. 2-Chloro-5-methyl-cis-dienelactone + H2O <=> 2-Chloro-5-methylmaleylacetate (R09222, EC 3.1.1.45). Catalysed by carboxymethylenebutenolidase: BIZ42_03945.

This pathway is Toluene degradation - Stenotrophomonas sp. LM091.
KEGG pathway slm00623
Class: Metabolism > Xenobiotics biodegradation and metabolism
